miBC2022_Anaerocaecibacter_muris_CLA_AA_M11-draft (thh32/MiMiC2): nitrate reduction VI (assimilatory)
Organism: an organism or community that the file does not name
5 reactions and 3 genes.

1. L-Glutamate:NAD+ oxidoreductase (deaminating), EC 1.4.1.3
   H2O + NAD + L-Glutamate <-> H+ + NADH + 2-Oxoglutarate + NH3  (cytosol)
   Genes: NODE_2_length_399085_cov_448.486211_305253_306647 and NODE_8_length_73368_cov_449.581640_31258_32535

2. L-Glutamate:NADP+ oxidoreductase (deaminating), EC 1.4.1.3
   H2O + L-Glutamate + NADP <-> H+ + 2-Oxoglutarate + NH3 + NADPH  (cytosol)
   Genes: NODE_2_length_399085_cov_448.486211_305253_306647 and NODE_8_length_73368_cov_449.581640_31258_32535

3. L-Glutamate:ammonia ligase (ADP-forming), EC 6.3.1.2
   ATP + L-Glutamate + NH3 -> H+ + ADP + Phosphate + L-Glutamine  (cytosol)
   Genes: NODE_2_length_399085_cov_448.486211_288710_289759

4. glutamine synthetase, putative, EC 6.3.1.2
   ATP + NH3 + Undecaprenyl-diphospho-N-acetylmuramoyl-(N-acetylglucosamine)-L-alanyl-D-glutamyl-L-lysyl-D-alanyl-D-alanine -> H+ + ADP + Phosphate + Undecaprenyl-diphospho-N-acetylmuramoyl-(N-acetylglucosamine)-L-alanyl-D-glutaminyl-L-lysyl-D-alanyl-D-alanine  (cytosol)
   Genes: NODE_2_length_399085_cov_448.486211_288710_289759

5. glutamine synthetase, putative, EC 6.3.1.2
   ATP + NH3 + Undecaprenyl-diphospho-N-acetylmuramoyl--N-acetylglucosamine-L-ala-D-glu-meso-2-6-diaminopimeloyl-D-ala-D-ala -> H+ + ADP + Phosphate + Undecaprenyl-diphospho-N-acetylmuramoyl-(N-acetylglucosamine)-L-alanyl-D-glutaminyl-meso-2,6-diaminopimeloyl-D-alanyl-D-alanine  (cytosol)
   Genes: NODE_2_length_399085_cov_448.486211_288710_289759

Genes: NODE_2_length_399085_cov_448.486211_305253_306647, NODE_8_length_73368_cov_449.581640_31258_32535, NODE_2_length_399085_cov_448.486211_288710_289759